One subsystem of AGORA2 Escherichia coli KTE23, a genome-scale metabolic model of Escherichia coli KTE23, version 2.01: 9 reactions and 9 genes.

- H2O + 1-phosphatidyl-1D-myo-inositol 3,4-bisphosphate(5-) → 1-phosphatidyl-1D-myo-inositol 3-phosphate(3-) + phosphate in the cytosol. 1-Phosphatidyl-1D-Myo-Inositol-3, 4-Bisphosphate 4-Phosphohydrolase (EC 3.1.3.66), encoded by WEE_RS21405. Rhea 17196; KEGG R07299.
- ATP + 1D-myo-inositol 1,4,5-trisphosphate(6-) → ADP + H+ + 1D-myo-inositol 1,3,4,5-tetrakisphosphate(8-) in the cytosol. Inositol-1, 4, 5-Trisphosphate 3-Kinase, encoded by WP_001524430.1 or WEE_RS15930. MetaNetX MNXR101564.
- H2O + 1D-myo-inositol 1-phosphate(2-) → myo-inositol + phosphate in the cytosol. Myo-Inositol 1-Phosphatase (EC 3.1.3.25), encoded by WEE_RS08095. Rhea 27673; KEGG R01185; MetaNetX MNXR101570.
- H2O + 1D-myo-Inositol 3,4-bisphosphate → 1D-myo-inositol 3-phosphate(2-) + phosphate in the cytosol. Inositol-3, 4-Bisphosphate 4-Phosphatase (EC 3.1.3.66), encoded by WEE_RS21405. MetaNetX MNXR100776.
- H2O + 1D-myo-inositol 3-phosphate(2-) → myo-inositol + phosphate in the cytosol. Myo-Inositol 3-Phosphatase (EC 3.1.3.25), encoded by WEE_RS08095. Rhea 30742; KEGG R01187; MetaNetX MNXR101574.
- H2O + 1D-myo-inositol 4-phosphate(2-) → myo-inositol + phosphate in the cytosol. Myo-Inositol 4-Phosphatase (EC 3.1.3.25), encoded by WEE_RS08095. Rhea 30738; KEGG R01186; MetaNetX MNXR101579.
- H2O + myo-inositol hexakisphosphate(12-) ⇌ myo-inositol 1,3,4,5,6-pentakisphosphate(10-) + phosphate in the cytosol. myo-Inositol-hexakisphosphate 6-phosphohydrolase, encoded by WP_001523907.1 or WEE_RS20610.
- H2O + 1-phosphatidyl-1D-myo-inositol 3,4,5-trisphosphate(7-) ⇌ phosphatidylinositol 4,5-bisphosphate + phosphate in the cytosol. Phosphatidylinositol-3,4,5-trisphosphate 3-phosphohydrolase, encoded by WP_000491486.1.
- ATP + 1-phosphatidyl-1D-myo-inositol 4-phosphate(3-) ⇌ ADP + H+ + phosphatidylinositol 4,5-bisphosphate in the cytosol. ATP:1-phosphatidyl-1D-myo-inositol-4-phosphate 5-phosphotransferase, encoded by WP_000818618.1 or WP_000193393.1.

Subsystem: Inositol phosphate metabolism